One subsystem of EMBL GEMs Anaerofustis stercorihominis DSM 17244, a genome-scale metabolic model of Anaerofustis stercorihominis DSM 17244: 22 reactions and 22 genes.
The model file names no subsystems; reactions are grouped by the subsystem or pathway that their identifiers have in BiGG, VMH, KEGG or MetaCyc, so a group may be only a fragment of its pathway.

reaction | equation | compartment | EC | gene rule | PMID
Adenylosuccinate synthase | L-Aspartate + GTP + IMP → N6-(1,2-Dicarboxyethyl)-AMP + GDP + 2 H+ + Phosphate | cytosol | 6.3.4.4 | ANASTE_RS06620 | -
Adenylsuccinate lyase | N6-(1,2-Dicarboxyethyl)-AMP ⇌ AMP + Fumarate | cytosol | 4.3.2.2 | purB | -
Adenylosuccinate lyase | (S)-2-[5-Amino-1-(5-phospho-D-ribosyl)imidazole-4-carboxamido]succinate ⇌ 5-Amino-1-(5-Phospho-D-ribosyl)imidazole-4-carboxamide + Fumarate | cytosol | 4.3.2.2 | purB | -
Phosphoribosylaminoimidazolecarboxamide formyltransferase | 10-Formyltetrahydrofolate + 5-Amino-1-(5-Phospho-D-ribosyl)imidazole-4-carboxamide ⇌ 5-Formamido-1-(5-phospho-D-ribosyl)imidazole-4-carboxamide + 5,6,7,8-Tetrahydrofolate | cytosol | 2.1.2.3 | ANASTE_RS00850 or purH | -
IMP cyclohydrolase | H2O + IMP ⇌ 5-Formamido-1-(5-phospho-D-ribosyl)imidazole-4-carboxamide | cytosol | 3.5.4.10 | ANASTE_RS00850 | -
Phosphoribosylglycinamide formyltransferase | 10-Formyltetrahydrofolate + N1-(5-Phospho-D-ribosyl)glycinamide ⇌ N2-Formyl-N1-(5-phospho-D-ribosyl)glycinamide + H+ + 5,6,7,8-Tetrahydrofolate | cytosol | 2.1.2.2 | purN | -
Phosphoribosylformylglycinamidine synthase | ATP + N2-Formyl-N1-(5-phospho-D-ribosyl)glycinamide + L-Glutamine + H2O → ADP + 2-(Formamido)-N1-(5-phospho-D-ribosyl)acetamidine + L-Glutamate + H+ + Phosphate | cytosol | 6.3.5.3 | ANASTE_RS05175 | -
Phosphoribosylaminoimidazole synthase | ATP + 2-(Formamido)-N1-(5-phospho-D-ribosyl)acetamidine → ADP + 5-amino-1-(5-phospho-D-ribosyl)imidazole + 2 H+ + Phosphate | cytosol | 6.3.3.1 | purM | -
Phosphoribosylaminoimidazole carboxylase | 5-amino-1-(5-phospho-D-ribosyl)imidazole + ATP + Bicarbonate → 5-phosphoribosyl-5-carboxyaminoimidazole + ADP + H+ + Phosphate | cytosol | 6.3.4.18 | larB | -
Phosphoribosylaminoimidazole carboxylase (mutase rxn) | 5-amino-1-(5-phospho-D-ribosyl)imidazole-4-carboxylate ⇌ 5-phosphoribosyl-5-carboxyaminoimidazole | cytosol | 5.4.99.18 | larB | -
Aspartate carbamoyltransferase | L-Aspartate + Carbamoyl phosphate → N-Carbamoyl-L-aspartate + H+ + Phosphate | cytosol | 2.1.3.2 | pyrB and ANASTE_RS08910 | -
Dihydroorotase | (S)-Dihydroorotate + H2O ⇌ N-Carbamoyl-L-aspartate + H+ | cytosol | 3.5.2.3 | ANASTE_RS08915 | -
CTP synthase (glutamine) | ATP + L-Glutamine + H2O + UTP → ADP + CTP + L-Glutamate + 2 H+ + Phosphate | cytosol | 6.3.4.2 | ANASTE_RS10250 | -
Dihydroorotic acid (menaquinone-8) | (S)-Dihydroorotate + Menaquinone 8 → Menaquinol 8 + Orotate | cytosol | - | ANASTE_RS08925 and ANASTE_RS08930 | -
Orotate phosphoribosyltransferase | Orotidine 5'-phosphate + Diphosphate ⇌ Orotate + 5-Phospho-alpha-D-ribose 1-diphosphate | cytosol | 2.4.2.10 | pyrE | -
Glutamine phosphoribosyldiphosphate amidotransferase | L-Glutamine + H2O + 5-Phospho-alpha-D-ribose 1-diphosphate → L-Glutamate + Diphosphate + 5-Phospho-beta-D-ribosylamine | cytosol | 2.4.2.14 | purF | -
Phosphoribosylglycinamide synthase | ATP + Glycine + 5-Phospho-beta-D-ribosylamine ⇌ ADP + N1-(5-Phospho-D-ribosyl)glycinamide + H+ + Phosphate | cytosol | 6.3.4.13 | purD | -
IMP dehydrogenase | H2O + IMP + NAD+ → H+ + NADH + Xanthosine 5'-phosphate | cytosol | 1.1.1.205 | guaB | -
GMP synthase | ATP + L-Glutamine + H2O + Xanthosine 5'-phosphate → AMP + L-Glutamate + GMP + 2 H+ + Diphosphate | cytosol | 6.3.5.2 | guaA | -
Guanylate kinase  GMPdATP | DATP + GMP ⇌ DADP + GDP | cytosol | 2.7.4.8 | gmk | -
Orotidine-5'-phosphate decarboxylase | H+ + Orotidine 5'-phosphate → CO2 + UMP | cytosol | 4.1.1.23 | pyrF | -
Phosphoribosylaminoimidazolesuccinocarboxamide synthase | 5-amino-1-(5-phospho-D-ribosyl)imidazole-4-carboxylate + L-Aspartate + ATP → (S)-2-[5-Amino-1-(5-phospho-D-ribosyl)imidazole-4-carboxamido]succinate + ADP + H+ + Phosphate | cytosol | 6.3.2.6 | purC | -

Genes: purB, ANASTE_RS06620, ANASTE_RS00850, purH, larB, pyrB, ANASTE_RS08910, ANASTE_RS10250, ANASTE_RS08925, ANASTE_RS08930, ANASTE_RS08915, purN, gmk, purF, guaA, guaB, pyrF, pyrE, purD, purM, purC, ANASTE_RS05175

Subsystem: Purine and Pyrimidine Biosynthesis